Pathway: Sulfur relay system - Blochmannia endosymbiont of Camponotus (Colobopsis) obliquus 757
KEGG pathway ben04122
Organism: Blochmannia endosymbiont of Camponotus (Colobopsis) obliquus 757 (Prokaryotes > Bacteria > Enterobacteria > Blochmanniella)
Derived from the reference map by orthology, which does not show that the pathway is active here.
Class: Genetic Information Processing > Folding, sorting and degradation

Interactions and regulation (reference wiring, genes placed by orthology):
  Key: -> activation, -| inhibition, => induced expression, =| repressed expression, --- binding, -+- dissociation, ..> indirect effect, -/- lost interaction, ... state change.
  iscS -> thiI

Genes:
  iscS (BOBLI757_540): cysteine desulfurase [K04487; EC 2.8.1.7]
  mnmA (BOBLI757_396): tRNA-specific 2-thiouridylase MnmA [K00566; EC 2.8.1.13]
  thiI (BOBLI757_239): tRNA sulfurtransferase [K03151; EC 2.8.1.4]
